Thiamine metabolism in Escherichia coli KTE183
Subsystem of AGORA2 Escherichia coli KTE183, a genome-scale metabolic model of Escherichia coli KTE183, version 2.01. It holds 15 reactions and 24 genes.

1. 4-amino-5-hydroxymethyl-2-methylpyrimidine synthetase (AHMMPS)
   5-amino-1-(5-phospho-D-ribosyl)imidazole + H2O => 4-Amino-5-hydroxymethyl-2-methylpyrimidine + glycolaldehyde + 0.5 O2 + phosphate  (cytosol)
   Genes: A13C_RS07785
   MetaNetX MNXR80464

2. hydroxymethylpyrimidine kinase (ATP) (HMPK1), EC 2.7.1.49
   4-Amino-5-hydroxymethyl-2-methylpyrimidine + ATP => 4-Amino-2-methyl-5-phosphomethylpyrimidine + ADP + H+  (cytosol)
   Genes: A13C_RS17730
   MetaNetX MNXR2985

3. phosphomethylpyrimidine kinase (PMPK), EC 2.7.4.7
   4-Amino-2-methyl-5-phosphomethylpyrimidine + ATP => 2-Methyl-4-amino-5-hydroxymethylpyrimidine diphosphate + ADP  (cytosol)
   Genes: 1181729.3.1213_18.peg
   MetaNetX MNXR69768

4. thiamine-phosphate diphosphorylase (TMPPP), EC 2.5.1.3
   2-Methyl-4-amino-5-hydroxymethylpyrimidine diphosphate + 4-Methyl-5-(2-phosphoethyl)-thiazole + H+ => Diphosphate + Thiamin monophosphate  (cytosol)
   Genes: A13C_RS07790
   MetaNetX MNXR55960

5. Thiamin Phosphatase (THMP), EC 3.1.3.1, 3.1.3.100, 3.1.3.2
   H2O + Thiamin monophosphate => phosphate + Thiamin  (cytosol)
   Genes: WP_001350296.1
   KEGG R02135; MetaNetX MNXR104823

6. thiamine kinase (TMK), EC 2.7.1.89
   ATP + Thiamin => ADP + H+ + Thiamin monophosphate  (cytosol)
   Genes: WP_001116598.1 or A13C_RS22735

7. thiamine-phosphate kinase (TMPK), EC 2.7.4.16
   ATP + Thiamin monophosphate => ADP + Thiamine diphosphate  (cytosol)
   Genes: A13C_RS03260 or WP_000742109.1

8. Thiamine-phosphate diphosphorylase (TMPPP_1)
   2-Methyl-4-amino-5-hydroxymethylpyrimidine diphosphate + 4-Methyl-5-[2-(phosphonooxy)ethyl]-1,3-thiazole-2-carboxylate + 2 H+ <=> CO2 + Diphosphate + Thiamin monophosphate  (cytosol)
   Genes: 1181729.3.3312_5.peg

9. thiaminase (TMN), EC 3.5.99.2
   H2O + Thiamin => 4-Amino-5-hydroxymethyl-2-methylpyrimidine + 4-Methyl-5-(2-hydroxyethyl)-thiazole + H+  (cytosol)
   Genes: WP_000766886.1 or WP_001518910.1 or WP_001560856.1 or A13C_RS01945
   MetaNetX MNXR5106

10. hydroxyethylthiazole kinase (HETZK), EC 2.7.1.50
   4-Methyl-5-(2-hydroxyethyl)-thiazole + ATP => 4-Methyl-5-(2-phosphoethyl)-thiazole + ADP + H+  (cytosol)
   Genes: WP_001195616.1 or A13C_RS17725
   MetaNetX MNXR2946

11. 4-amino-2-methyl-5-phosphomethylpyrimidine synthetase (AMPMS2)
   5-amino-1-(5-phospho-D-ribosyl)imidazole + H2O + NAD+ => 4-Amino-2-methyl-5-phosphomethylpyrimidine + 2 Formate + 3 H+ + NADH  (cytosol)
   MetaNetX MNXR68362

12. 4-amino-2-methyl-5-phosphomethylpyrimidine synthetase (AMPMS3)
   5-amino-1-(5-phospho-D-ribosyl)imidazole + S-Adenosyl-L-methionine => 4-Amino-2-methyl-5-phosphomethylpyrimidine + carbon monoxide + 5-Deoxyadenosine + Formate + 2 H+ + L-methionine  (cytosol)
   Genes: 1181729.3.3313_16.peg

13. tRNA uracil 4-sulfurtransferase (THII)
   Adenylyl-[ThiS protein] + S-sulfanylcysteine-[IscS protein] + NADPH <=> AMP + HS-[IscS protein] + NADP+ + Thiocarboxy-[ThiS protein]  (cytosol)
   Genes: 1181729.3.4268_15.peg

14. Thiazole synthase (DXYTST)
   1-deoxy-D-xylulose 5-phosphate + Iminoglycine + Thiocarboxy-[ThiS protein] <=> 2-[(2R,5Z)-2-Carboxy-4-methylthiazol-5(2H)-ylidene]ethyl phosphate + 2 H2O + H+ + [ThiS protein]  (cytosol)
   Genes: 1181729.3.3309.peg

15. thiazole phosphate synthesis (THZPSN)
   ATP + L-cysteine + 1-deoxy-D-xylulose 5-phosphate + L-tyrosine => 4-Hydroxy-benzyl alcohol + 4-Methyl-5-(2-phosphoethyl)-thiazole + L-alanine + AMP + CO2 + H2O + H+ + Diphosphate  (cytosol)
   Genes: WP_000144575.1 and (A13C_RS07800 or WP_001166248.1) and unknown gene and A13C_RS07795 and unknown gene and A13C_RS07805
   MetaNetX MNXR69971